One subsystem of data_sd07_AG (SysBioInra/RBApy), a genome-scale metabolic model of Synechocystis sp. PCC 6803: 13 reactions and 5 genes.

reaction | equation | compartment | EC | gene rule | PMID
Geranylgeranyl-diphosphate_geranylgeranyl-diphosphate geranylgeranyltransferase | 2 Geranylgeranyl diphosphate => Diphosphate + Prephytoene diphosphate | cytosplasm | 2.5.1.32 | slr1255 | -
prephytoene diphosphate_geranylgeranyl-diphosphategeranylgeranyltransferase | Prephytoene diphosphate => Diphosphate + Phytoene | cytosplasm | 2.5.1.32 | slr1255 | -
Phytoene dehydrogenase | Nicotinamide adenine dinucleotide + Phytoene => H+ + Nicotinamide adenine dinucleotide - reduced + Phytofluene | cytosplasm | 1.14.99.- | slr1254 | -
Phytofluene dehydrogenase | Nicotinamide adenine dinucleotide + Phytofluene => H+ + Nicotinamide adenine dinucleotide - reduced + zeta-Carotene | cytosplasm | 1.14.99.- | slr1254 | -
zeta-carotene desaturase | H+ + O2 + Nicotinamide adenine dinucleotide phosphate - reduced + zeta-Carotene => 2 H2O + Nicotinamide adenine dinucleotide phosphate + Neurosporene | cytosplasm | 1.14.99.30 | slr0940 | -
zeta-carotene desaturase(2) | H+ + O2 + Nicotinamide adenine dinucleotide phosphate - reduced + Neurosporene => 2 H2O + Nicotinamide adenine dinucleotide phosphate + Lycopene | cytosplasm | 1.14.99.30 | slr0940 | -
Lycopene cyclase | Lycopene => gamma-Carotene | cytosplasm | 5.5.1.19 | - | -
gamma carotene bcyclase | gamma-Carotene => beta-Carotene | cytosplasm | 5.5.1.19 | - | -
beta-carotene hydroxylase | H+ + O2 + Nicotinamide adenine dinucleotide phosphate - reduced + beta-Carotene => H2O + Nicotinamide adenine dinucleotide phosphate + beta-Cryptoxanthin | cytosplasm | - | sll1468 | -
beta-carotene hydroxylase | H+ + O2 + Nicotinamide adenine dinucleotide phosphate - reduced + beta-Cryptoxanthin => H2O + Nicotinamide adenine dinucleotide phosphate + Zeaxanthin | cytosplasm | - | sll1468 | -
beta-carotene ketolase | O2 + beta-Carotene => H2O + Echinenone | cytosplasm | 1.13.99, 1.14.99 | slr0088 | -
Phytofluene dehydrogenase(2) | Nicotinamide adenine dinucleotide phosphate + Phytofluene => H+ + Nicotinamide adenine dinucleotide phosphate - reduced + zeta-Carotene | cytosplasm | 1.14.99.- | slr1254 | -
Phytoene dehydrogenase(2) | Nicotinamide adenine dinucleotide phosphate + Phytoene => H+ + Nicotinamide adenine dinucleotide phosphate - reduced + Phytofluene | cytosplasm | 1.14.99.- | slr1254 | -

Subsystem: Carotenoid Biosynthesis